modelPP_hLF (edkerk/pcSecYeastSpecies): Reactions with no subsystem (part 62 of 115)
Organism: Komagataella phaffii GS115
18092 reactions and 849 genes.

12583. PAS_chr2-2_0230_OG_M1_ERNG_FLII_NG_Rot2p_complex ER Glycan trimming II
   2 H2O + PAS_chr2-2_0230_OG_M1_G2M9 -> 2 D-Glucose + PAS_chr2-2_0230_OG_M1_G1M9  (endoplasmic reticulum)

12584. PAS_chr2-2_0230_OG_M1_ERNG_FLIII_NG_Rot2p_complex ER Glycan trimming III
   2 H2O + PAS_chr2-2_0230_OG_M1_G1M9 -> 2 D-Glucose + PAS_chr2-2_0230_OG_M1_M9  (endoplasmic reticulum)

12585. PAS_chr2-2_0230_OG_M1_ERNG_FLIV_NG_Mns1p_complex ER demanosylation I
   2 H2O + PAS_chr2-2_0230_OG_M1_M9 -> 2 D-Mannose + PAS_chr2-2_0230_OG_M1_M8  (endoplasmic reticulum)

12586. PAS_chr2-2_0230_OG_M1_M8_COPII_TransM_ERGL1B_sec_Sec12p_Sar1p_Sec23p_Sec24p_Bet1p_Bos1p_complex Pre budding complex forming for soluble proteins
   H2O + GTP + PAS_chr2-2_0230_OG_M1_M8 -> Phosphate + H+ + GDP + PAS_chr2-2_0230_OG_M1_M8_COP_coated  (endoplasmic reticulum)

12587. PAS_chr2-2_0230_OG_M1_M8_COPII_TransM_ERGL1B_sec_Sec12p_Sar1p_Shl23p_Lst1p_Bet1p_Bos1p_complex Pre budding complex forming for soluble proteins
   H2O + GTP + PAS_chr2-2_0230_OG_M1_M8 -> Phosphate + H+ + GDP + PAS_chr2-2_0230_OG_M1_M8_COP_coated  (endoplasmic reticulum)

12588. PAS chr2-2 0230 OG M1 M9 ERAD misfold sec Kar2p complex
   25 ATP + 25 H2O + PAS_chr2-2_0230_OG_M1_M9 -> 25 ADP + 25 Phosphate + 25 H+ + PAS_chr2-2_0230_OG_M1_M9_misf  (endoplasmic reticulum)

12589. PAS chr2-2 0230 OG M1 M9 ERAD2B
   PAS_chr2-2_0230_OG_M1_M9_misf -> PAS_chr2-2_0230_OG_M1_M9_misf_G1  (endoplasmic reticulum)

12590. PAS_chr2-2_0230_OG_M1_M9_ER demanosylation_s_ERAD3A_sec_Mns1p_complex
   2 H2O + PAS_chr2-2_0230_OG_M1_M9_misf_G1 -> 2 D-Mannose + PAS_chr2-2_0230_OG_M1_M9_misf_G2  (endoplasmic reticulum)

12591. PAS_chr2-2_0230_OG_M1_M9_ERNG_FL_NG_Htm1p_Pdi1P complex ER demanosylation
   2 H2O + PAS_chr2-2_0230_OG_M1_M9_misf_G2 -> 2 D-Mannose + PAS_chr2-2_0230_OG_M1_M9_misf_G3  (endoplasmic reticulum)

12592. PAS chr2-2 0230 OG M1 M9 GPImisfoldII
   PAS_chr2-2_0230_OG_M1_M9_misf_G3 -> PAS_chr2-2_0230_OG_M1_M9_misf_G4  (endoplasmic reticulum)

12593. PAS chr2-2 0230 OG M1 M9 sec Ubc6p Ubc7p Hrd1p Hrd3p Der1p complex
   PAS_chr2-2_0230_OG_M1_M9_misf_G4 -> PAS_chr2-2_0230_OG_M1_M9_misf_G5  (endoplasmic reticulum)

12594. PAS chr2-2 0230 OG M1 M9 ERADM2 sec Ubc6p Ubc7p Doa10p complex
   PAS_chr2-2_0230_OG_M1_M9_misf_G4 -> PAS_chr2-2_0230_OG_M1_M9_misf_G5  (endoplasmic reticulum)

12595. PAS chr2-2 0230 OG M1 M9 cycle accumulation
   PAS_chr2-2_0230_OG_M1_M9_misf -> PAS_chr2-2_0230_OG_M1_M9_misf2  (endoplasmic reticulum)

12596. PAS chr2-2 0230 OG M1 M9 cycle accumulation sec acc kar2p complex
   250 ATP + 250 H2O + PAS_chr2-2_0230_OG_M1_M9_misf2 -> 250 ADP + 250 Phosphate + 250 H+ + PAS_chr2-2_0230_OG_M1_M9_misfolding_acc  (endoplasmic reticulum)

12597. PAS_chr2-2_0238 folding into c
   PAS_chr2-2_0238_peptide -> PAS_chr2-2_0238_folding  (cytoplasm)

12598. PAS_chr2-2_0238 Misfolding
   PAS_chr2-2_0238_folding -> PAS_chr2-2_0238_misfolding  (cytoplasm)

12599. PAS_chr2-2_0238 Misfolding
   PAS_chr2-2_0238_misfolding -> PAS_chr2-2_0238_subunit  (cytoplasm)

12600. r_PAS_chr2-2_0238_subunit_degradation
   925 H2O + 925 ATP + PAS_chr2-2_0238_subunit -> 925 H+ + 925 Phosphate + 34 L-Glutamine + 64 L-Glutamate + 925 ADP + 14 L-Methionine + 38 L-Serine + 38 L-Alanine + 43 L-Aspartate + 44 Glycine + 29 L-Asparagine + 42 L-Arginine + 13 L-Tryptophan + 44 L-Phenylalanine + 58 L-Lysine + 22 L-Tyrosine + 30 L-Threonine + 10 L-Cysteine + 64 L-Leucine + 16 L-Histidine + 38 L-Valine + 31 L-Proline + 41 L-Isoleucine  (cytoplasm)

12601. PAS_chr2-2_0252_Post_translation_PSTA_sec_RAC_complex
   PAS_chr2-2_0252_peptide -> PAS_chr2-2_0252_translocate_1  (cytoplasm)

12602. PAS_chr2-2_0252_Post_translation_PSTA_sec_Ssa1_Ydj1_Snl1_complex
   H2O + ATP + PAS_chr2-2_0252_translocate_1 -> H+ + Phosphate + ADP + PAS_chr2-2_0252_translocate_2  (cytoplasm)

12603. PAS_chr2-2_0252_Post_translation_PSTA_sec_SEC61SEC63C_complex
   PAS_chr2-2_0252_translocate_2 -> PAS_chr2-2_0252_translocate_3  (cytoplasm)

12604. PAS_chr2-2_0266_Post_translation_PSTA_sec_RAC_complex
   PAS_chr2-2_0266_peptide -> PAS_chr2-2_0266_translocate_1  (cytoplasm)

12605. PAS_chr2-2_0266_Post_translation_PSTA_sec_Ssa1_Ydj1_Snl1_complex
   H2O + ATP + PAS_chr2-2_0266_translocate_1 -> H+ + Phosphate + ADP + PAS_chr2-2_0266_translocate_2  (cytoplasm)

12606. PAS_chr2-2_0266_Post_translation_PSTA_sec_SEC61SEC63C_complex
   PAS_chr2-2_0266_translocate_2 -> PAS_chr2-2_0266_translocate_3  (cytoplasm)

12607. PAS_chr2-2_0267 folding into c
   PAS_chr2-2_0267_peptide -> PAS_chr2-2_0267_folding  (cytoplasm)

12608. PAS_chr2-2_0267 Misfolding
   PAS_chr2-2_0267_folding -> PAS_chr2-2_0267_misfolding  (cytoplasm)

12609. PAS_chr2-2_0267 Misfolding
   PAS_chr2-2_0267_misfolding -> PAS_chr2-2_0267_subunit  (cytoplasm)

12610. r_PAS_chr2-2_0267_subunit_degradation
   548 H2O + 548 ATP + PAS_chr2-2_0267_subunit -> 548 H+ + 548 Phosphate + 14 L-Glutamine + 28 L-Glutamate + 548 ADP + 14 L-Methionine + 24 L-Serine + 45 L-Alanine + 23 L-Aspartate + 40 Glycine + 23 L-Asparagine + 16 L-Arginine + 11 L-Phenylalanine + 30 L-Lysine + 6 L-Tyrosine + 18 L-Threonine + 7 L-Cysteine + 32 L-Leucine + 5 L-Histidine + 38 L-Valine + 24 L-Proline + 25 L-Isoleucine  (cytoplasm)

12611. PAS_chr2-2_0286_Post_translation_PSTA_sec_RAC_complex
   PAS_chr2-2_0286_peptide -> PAS_chr2-2_0286_translocate_1  (cytoplasm)

12612. PAS_chr2-2_0286_Post_translation_PSTA_sec_Ssa1_Ydj1_Snl1_complex
   H2O + ATP + PAS_chr2-2_0286_translocate_1 -> H+ + Phosphate + ADP + PAS_chr2-2_0286_translocate_2  (cytoplasm)

12613. PAS_chr2-2_0286_Post_translation_PSTA_sec_SEC61SEC63C_complex
   PAS_chr2-2_0286_translocate_2 -> PAS_chr2-2_0286_translocate_3  (cytoplasm)

12614. PAS_chr2-2_0286_ERNG_NG_OSTC_complex ER N-glycosylation
   (Glc)3(GlcNAc)2(Man)9(PP-Dol)1 + PAS_chr2-2_0286 -> Dolichyl phosphate + PAS_chr2-2_0286_G3M9  (endoplasmic reticulum)

12615. PAS_chr2-2_0286_ERNG_FLI_NG_Cwh41p_complex ER Glycan trimming I
   H2O + PAS_chr2-2_0286_G3M9 -> D-Glucose + PAS_chr2-2_0286_G2M9  (endoplasmic reticulum)

12616. PAS_chr2-2_0286_ERNG_FLII_NG_Rot2p_complex ER Glycan trimming II
   H2O + PAS_chr2-2_0286_G2M9 -> D-Glucose + PAS_chr2-2_0286_G1M9  (endoplasmic reticulum)

12617. PAS_chr2-2_0286_ERNG_FLIII_NG_Rot2p_complex ER Glycan trimming III
   H2O + PAS_chr2-2_0286_G1M9 -> D-Glucose + PAS_chr2-2_0286_M9  (endoplasmic reticulum)

12618. PAS_chr2-2_0286_ERNG_FLIV_NG_Mns1p_complex ER demanosylation I
   H2O + PAS_chr2-2_0286_M9 -> D-Mannose + PAS_chr2-2_0286_M8  (endoplasmic reticulum)

12619. PAS_chr2-2_0286_M8_s_COPII_normal_ERGL1A_sec_Sec12p_Sar1p_Sec23p_Sec24p_Erv29p_Bet1p_Bos1p_complex Pre budding complex forming for soluble proteins
   H2O + GTP + PAS_chr2-2_0286_M8 -> Phosphate + H+ + GDP + PAS_chr2-2_0286_M8_COP_coated  (endoplasmic reticulum)

12620. PAS_chr2-2_0286_M8_s_COPII_normal_ERGL1A_sec_Sec12p_Sar1p_Shl23p_Lst1p_Erv29p_Bet1p_Bos1p_complex Pre budding complex forming for soluble proteins
   H2O + GTP + PAS_chr2-2_0286_M8 -> Phosphate + H+ + GDP + PAS_chr2-2_0286_M8_COP_coated  (endoplasmic reticulum)

12621. PAS chr2-2 0286 M9 ERAD misfold sec Kar2p complex
   19 ATP + 19 H2O + PAS_chr2-2_0286_M9 -> 19 ADP + 19 Phosphate + 19 H+ + PAS_chr2-2_0286_M9_misf  (endoplasmic reticulum)

12622. PAS chr2-2 0286 M9 ERAD2B
   PAS_chr2-2_0286_M9_misf -> PAS_chr2-2_0286_M9_misf_G1  (endoplasmic reticulum)

12623. PAS_chr2-2_0286_M9_ER demanosylation_s_ERAD3A_sec_Mns1p_complex
   H2O + PAS_chr2-2_0286_M9_misf_G1 -> D-Mannose + PAS_chr2-2_0286_M9_misf_G2  (endoplasmic reticulum)

12624. PAS_chr2-2_0286_M9_ERNG_FL_NG_Htm1p_Pdi1P complex ER demanosylation
   H2O + PAS_chr2-2_0286_M9_misf_G2 -> D-Mannose + PAS_chr2-2_0286_M9_misf_G3  (endoplasmic reticulum)

12625. PAS chr2-2 0286 M9 GPImisfoldII
   PAS_chr2-2_0286_M9_misf_G3 -> PAS_chr2-2_0286_M9_misf_G4  (endoplasmic reticulum)

12626. PAS_chr2-2_0286_M9_Survaliancecplx formation of misfoled protein_Yos9p_Hrd3p_Hrd1p_Usa1p_Der1p
   PAS_chr2-2_0286_M9_misf_G4 -> PAS_chr2-2_0286_M9_misf_G5  (endoplasmic reticulum)

12627. PAS chr2-2 0286 M9 cycle accumulation
   PAS_chr2-2_0286_M9_misf -> PAS_chr2-2_0286_M9_misf2  (endoplasmic reticulum)

12628. PAS chr2-2 0286 M9 cycle accumulation sec acc kar2p complex
   190 ATP + 190 H2O + PAS_chr2-2_0286_M9_misf2 -> 190 ADP + 190 Phosphate + 190 H+ + PAS_chr2-2_0286_M9_misfolding_acc  (endoplasmic reticulum)

12629. PAS_chr2-2_0288 folding into c
   PAS_chr2-2_0288_peptide -> PAS_chr2-2_0288_folding  (cytoplasm)

12630. PAS_chr2-2_0288 Misfolding
   PAS_chr2-2_0288_folding -> PAS_chr2-2_0288_misfolding  (cytoplasm)

12631. PAS_chr2-2_0288 Misfolding
   PAS_chr2-2_0288_misfolding -> PAS_chr2-2_0288_subunit  (cytoplasm)

12632. r_PAS_chr2-2_0288_subunit_degradation
   425 H2O + 425 ATP + PAS_chr2-2_0288_subunit -> 425 H+ + 425 Phosphate + 5 L-Glutamine + 21 L-Glutamate + 425 ADP + 8 L-Methionine + 19 L-Serine + 33 L-Alanine + 21 L-Aspartate + 28 Glycine + 14 L-Asparagine + 10 L-Arginine + 4 L-Tryptophan + 12 L-Phenylalanine + 20 L-Lysine + 10 L-Tyrosine + 17 L-Threonine + 3 L-Cysteine + 31 L-Leucine + 9 L-Histidine + 23 L-Valine + 18 L-Proline + 22 L-Isoleucine  (cytoplasm)

12633. PAS_chr2-2_0290_Post_translation_PSTA_sec_RAC_complex
   PAS_chr2-2_0290_peptide -> PAS_chr2-2_0290_translocate_1  (cytoplasm)

12634. PAS_chr2-2_0290_Post_translation_PSTA_sec_Ssa1_Ydj1_Snl1_complex
   H2O + ATP + PAS_chr2-2_0290_translocate_1 -> H+ + Phosphate + ADP + PAS_chr2-2_0290_translocate_2  (cytoplasm)

12635. PAS_chr2-2_0290_Post_translation_PSTA_sec_SEC61SEC63C_complex
   PAS_chr2-2_0290_translocate_2 -> PAS_chr2-2_0290_translocate_3  (cytoplasm)

12636. PAS_chr2-2_0290_ERNG_NG_OSTC_complex ER N-glycosylation
   (Glc)3(GlcNAc)2(Man)9(PP-Dol)1 + PAS_chr2-2_0290 -> Dolichyl phosphate + PAS_chr2-2_0290_G3M9  (endoplasmic reticulum)

12637. PAS_chr2-2_0290_ERNG_FLI_NG_Cwh41p_complex ER Glycan trimming I
   H2O + PAS_chr2-2_0290_G3M9 -> D-Glucose + PAS_chr2-2_0290_G2M9  (endoplasmic reticulum)

12638. PAS_chr2-2_0290_ERNG_FLII_NG_Rot2p_complex ER Glycan trimming II
   H2O + PAS_chr2-2_0290_G2M9 -> D-Glucose + PAS_chr2-2_0290_G1M9  (endoplasmic reticulum)

12639. PAS_chr2-2_0290_ERNG_FLIII_NG_Rot2p_complex ER Glycan trimming III
   H2O + PAS_chr2-2_0290_G1M9 -> D-Glucose + PAS_chr2-2_0290_M9  (endoplasmic reticulum)

12640. PAS_chr2-2_0290_ERNG_FLIV_NG_Mns1p_complex ER demanosylation I
   H2O + PAS_chr2-2_0290_M9 -> D-Mannose + PAS_chr2-2_0290_M8  (endoplasmic reticulum)

12641. PAS_chr2-2_0290_M8_s_COPII_normal_ERGL1A_sec_Sec12p_Sar1p_Sec23p_Sec24p_Erv29p_Bet1p_Bos1p_complex Pre budding complex forming for soluble proteins
   H2O + GTP + PAS_chr2-2_0290_M8 -> Phosphate + H+ + GDP + PAS_chr2-2_0290_M8_COP_coated  (endoplasmic reticulum)

12642. PAS_chr2-2_0290_M8_s_COPII_normal_ERGL1A_sec_Sec12p_Sar1p_Shl23p_Lst1p_Erv29p_Bet1p_Bos1p_complex Pre budding complex forming for soluble proteins
   H2O + GTP + PAS_chr2-2_0290_M8 -> Phosphate + H+ + GDP + PAS_chr2-2_0290_M8_COP_coated  (endoplasmic reticulum)

12643. PAS chr2-2 0290 M9 ERAD misfold sec Kar2p complex
   7 ATP + 7 H2O + PAS_chr2-2_0290_M9 -> 7 ADP + 7 Phosphate + 7 H+ + PAS_chr2-2_0290_M9_misf  (endoplasmic reticulum)

12644. PAS chr2-2 0290 M9 ERAD2B
   PAS_chr2-2_0290_M9_misf -> PAS_chr2-2_0290_M9_misf_G1  (endoplasmic reticulum)

12645. PAS_chr2-2_0290_M9_ER demanosylation_s_ERAD3A_sec_Mns1p_complex
   H2O + PAS_chr2-2_0290_M9_misf_G1 -> D-Mannose + PAS_chr2-2_0290_M9_misf_G2  (endoplasmic reticulum)

12646. PAS_chr2-2_0290_M9_ERNG_FL_NG_Htm1p_Pdi1P complex ER demanosylation
   H2O + PAS_chr2-2_0290_M9_misf_G2 -> D-Mannose + PAS_chr2-2_0290_M9_misf_G3  (endoplasmic reticulum)

12647. PAS chr2-2 0290 M9 GPImisfoldII
   PAS_chr2-2_0290_M9_misf_G3 -> PAS_chr2-2_0290_M9_misf_G4  (endoplasmic reticulum)

12648. PAS_chr2-2_0290_M9_Survaliancecplx formation of misfoled protein_Yos9p_Hrd3p_Hrd1p_Usa1p_Der1p
   PAS_chr2-2_0290_M9_misf_G4 -> PAS_chr2-2_0290_M9_misf_G5  (endoplasmic reticulum)

12649. PAS chr2-2 0290 M9 cycle accumulation
   PAS_chr2-2_0290_M9_misf -> PAS_chr2-2_0290_M9_misf2  (endoplasmic reticulum)

12650. PAS chr2-2 0290 M9 cycle accumulation sec acc kar2p complex
   70 ATP + 70 H2O + PAS_chr2-2_0290_M9_misf2 -> 70 ADP + 70 Phosphate + 70 H+ + PAS_chr2-2_0290_M9_misfolding_acc  (endoplasmic reticulum)

12651. PAS_chr2-2_0293_Post_translation_PSTA_sec_RAC_complex
   PAS_chr2-2_0293_peptide -> PAS_chr2-2_0293_translocate_1  (cytoplasm)

12652. PAS_chr2-2_0293_Post_translation_PSTA_sec_Ssa1_Ydj1_Snl1_complex
   H2O + ATP + PAS_chr2-2_0293_translocate_1 -> H+ + Phosphate + ADP + PAS_chr2-2_0293_translocate_2  (cytoplasm)

12653. PAS_chr2-2_0293_Post_translation_PSTA_sec_SEC61SEC63C_complex
   PAS_chr2-2_0293_translocate_2 -> PAS_chr2-2_0293_translocate_3  (cytoplasm)

12654. PAS_chr2-2_0293_OG_EROG_Pmt2p_Pmt5p_Pmt1p_Pmt6p_Pmt4p_complex ER O-glycosylation
   Dolichyl phosphate D-mannose + PAS_chr2-2_0293 -> Dolichyl phosphate + PAS_chr2-2_0293_OG_M1  (endoplasmic reticulum)

12655. PAS chr2-2 0293 OG M1 ERAD misfold sec Kar2p complex
   7 ATP + 7 H2O + PAS_chr2-2_0293_OG_M1 -> 7 ADP + 7 Phosphate + 7 H+ + PAS_chr2-2_0293_OG_M1_misf  (endoplasmic reticulum)

12656. PAS chr2-2 0293 OG M1 ERAD2B
   PAS_chr2-2_0293_OG_M1_misf -> PAS_chr2-2_0293_OG_M1_misf_G1  (endoplasmic reticulum)

12657. PAS_chr2-2_0293_OG_M1_ER no real function3
   PAS_chr2-2_0293_OG_M1_misf_G1 -> PAS_chr2-2_0293_OG_M1_misf_G2  (endoplasmic reticulum)

12658. PAS_chr2-2_0293_OG_M1_ER no real function4
   PAS_chr2-2_0293_OG_M1_misf_G2 -> PAS_chr2-2_0293_OG_M1_misf_G3  (endoplasmic reticulum)

12659. PAS chr2-2 0293 OG M1 GPImisfoldII
   PAS_chr2-2_0293_OG_M1_misf_G3 -> PAS_chr2-2_0293_OG_M1_misf_G4  (endoplasmic reticulum)

12660. PAS_chr2-2_0293_OG_M1_Survaliancecplx formation of misfoled protein_Yos9p_Hrd3p_Hrd1p_Usa1p_Der1p
   PAS_chr2-2_0293_OG_M1_misf_G4 -> PAS_chr2-2_0293_OG_M1_misf_G5  (endoplasmic reticulum)

12661. PAS chr2-2 0293 OG M1 cycle accumulation
   PAS_chr2-2_0293_OG_M1_misf -> PAS_chr2-2_0293_OG_M1_misf2  (endoplasmic reticulum)

12662. PAS chr2-2 0293 OG M1 cycle accumulation sec acc kar2p complex
   70 ATP + 70 H2O + PAS_chr2-2_0293_OG_M1_misf2 -> 70 ADP + 70 Phosphate + 70 H+ + PAS_chr2-2_0293_OG_M1_misfolding_acc  (endoplasmic reticulum)

12663. PAS_chr2-2_0293_OG_M1_s_COPII_normal_ERGL1A_sec_Sec12p_Sar1p_Sec23p_Sec24p_Erv29p_Bet1p_Bos1p_complex Pre budding complex forming for soluble proteins
   H2O + GTP + PAS_chr2-2_0293_OG_M1 -> Phosphate + H+ + GDP + PAS_chr2-2_0293_OG_M1_COP_coated  (endoplasmic reticulum)

12664. PAS_chr2-2_0293_OG_M1_s_COPII_normal_ERGL1A_sec_Sec12p_Sar1p_Shl23p_Lst1p_Erv29p_Bet1p_Bos1p_complex Pre budding complex forming for soluble proteins
   H2O + GTP + PAS_chr2-2_0293_OG_M1 -> Phosphate + H+ + GDP + PAS_chr2-2_0293_OG_M1_COP_coated  (endoplasmic reticulum)

12665. PAS_chr2-2_0302 folding into c
   PAS_chr2-2_0302_peptide -> PAS_chr2-2_0302_folding  (cytoplasm)

12666. PAS_chr2-2_0302 Misfolding
   PAS_chr2-2_0302_folding -> PAS_chr2-2_0302_misfolding  (cytoplasm)

12667. PAS_chr2-2_0302 Misfolding
   PAS_chr2-2_0302_misfolding -> PAS_chr2-2_0302_subunit  (cytoplasm)

12668. r_PAS_chr2-2_0302_subunit_degradation
   1007 H2O + 1007 ATP + PAS_chr2-2_0302_subunit -> 1007 H+ + 1007 Phosphate + 26 L-Glutamine + 53 L-Glutamate + 1007 ADP + 10 L-Methionine + 70 L-Serine + 42 L-Alanine + 45 L-Aspartate + 46 Glycine + 43 L-Asparagine + 35 L-Arginine + 3 L-Tryptophan + 36 L-Phenylalanine + 47 L-Lysine + 20 L-Tyrosine + 46 L-Threonine + 7 L-Cysteine + 69 L-Leucine + 24 L-Histidine + 57 L-Valine + 31 L-Proline + 66 L-Isoleucine  (cytoplasm)

12669. PAS_chr2-2_0309 folding into c
   PAS_chr2-2_0309_peptide -> PAS_chr2-2_0309_folding  (cytoplasm)

12670. PAS_chr2-2_0309 Misfolding
   PAS_chr2-2_0309_folding -> PAS_chr2-2_0309_misfolding  (cytoplasm)

12671. PAS_chr2-2_0309 Misfolding
   PAS_chr2-2_0309_misfolding -> PAS_chr2-2_0309_subunit  (cytoplasm)

12672. r_PAS_chr2-2_0309_subunit_degradation
   188 H2O + 188 ATP + PAS_chr2-2_0309_subunit -> 188 H+ + 188 Phosphate + 3 L-Glutamine + 7 L-Glutamate + 188 ADP + 5 L-Methionine + 16 L-Serine + 6 L-Alanine + 15 L-Aspartate + 9 Glycine + 8 L-Asparagine + 5 L-Arginine + L-Tryptophan + 7 L-Phenylalanine + 10 L-Lysine + 7 L-Tyrosine + 9 L-Threonine + L-Cysteine + 15 L-Leucine + 9 L-Valine + 4 L-Proline + 9 L-Isoleucine  (cytoplasm)

12673. PAS_chr2-2_0311 folding into c
   PAS_chr2-2_0311_peptide -> PAS_chr2-2_0311_folding  (cytoplasm)

12674. PAS_chr2-2_0311 Misfolding
   PAS_chr2-2_0311_folding -> PAS_chr2-2_0311_misfolding  (cytoplasm)

12675. PAS_chr2-2_0311 Misfolding
   PAS_chr2-2_0311_misfolding -> PAS_chr2-2_0311_subunit  (cytoplasm)

12676. r_PAS_chr2-2_0311_subunit_degradation
   221 H2O + 221 ATP + PAS_chr2-2_0311_subunit -> 221 H+ + 221 Phosphate + 6 L-Glutamine + 13 L-Glutamate + 221 ADP + 4 L-Methionine + 5 L-Serine + 2 L-Alanine + 10 L-Aspartate + 13 Glycine + 12 L-Asparagine + 8 L-Arginine + 2 L-Tryptophan + 7 L-Phenylalanine + 9 L-Lysine + 8 L-Tyrosine + 10 L-Threonine + 7 L-Cysteine + 13 L-Leucine + 6 L-Histidine + 12 L-Valine + 13 L-Proline + 11 L-Isoleucine  (cytoplasm)

12677. PAS_chr2-2_0314 folding into c
   PAS_chr2-2_0314_peptide -> PAS_chr2-2_0314_folding  (cytoplasm)

12678. PAS_chr2-2_0314 Misfolding
   PAS_chr2-2_0314_folding -> PAS_chr2-2_0314_misfolding  (cytoplasm)

12679. PAS_chr2-2_0314 Misfolding
   PAS_chr2-2_0314_misfolding -> PAS_chr2-2_0314_subunit  (cytoplasm)

12680. r_PAS_chr2-2_0314_subunit_degradation
   1640 H2O + 1640 ATP + PAS_chr2-2_0314_subunit -> 1640 H+ + 1640 Phosphate + 45 L-Glutamine + 87 L-Glutamate + 1640 ADP + 19 L-Methionine + 112 L-Serine + 71 L-Alanine + 76 L-Aspartate + 63 Glycine + 75 L-Asparagine + 62 L-Arginine + 10 L-Tryptophan + 49 L-Phenylalanine + 91 L-Lysine + 37 L-Tyrosine + 59 L-Threonine + 12 L-Cysteine + 148 L-Leucine + 33 L-Histidine + 74 L-Valine + 57 L-Proline + 83 L-Isoleucine  (cytoplasm)

12681. PAS_chr2-2_0317 folding into c
   PAS_chr2-2_0317_peptide -> PAS_chr2-2_0317_folding  (cytoplasm)

12682. PAS_chr2-2_0317 Misfolding
   PAS_chr2-2_0317_folding -> PAS_chr2-2_0317_misfolding  (cytoplasm)

12683. PAS_chr2-2_0317 Misfolding
   PAS_chr2-2_0317_misfolding -> PAS_chr2-2_0317_subunit  (cytoplasm)

12684. r_PAS_chr2-2_0317_subunit_degradation
   560 H2O + 560 ATP + PAS_chr2-2_0317_subunit -> 560 H+ + 560 Phosphate + 22 L-Glutamine + 32 L-Glutamate + 560 ADP + 13 L-Methionine + 31 L-Serine + 26 L-Alanine + 21 L-Aspartate + 24 Glycine + 18 L-Asparagine + 17 L-Arginine + 8 L-Tryptophan + 17 L-Phenylalanine + 28 L-Lysine + 16 L-Tyrosine + 21 L-Threonine + 8 L-Cysteine + 38 L-Leucine + 16 L-Histidine + 22 L-Valine + 17 L-Proline + 37 L-Isoleucine  (cytoplasm)

12685. PAS_chr2-2_0318 folding into c
   PAS_chr2-2_0318_peptide -> PAS_chr2-2_0318_folding  (cytoplasm)

12686. PAS_chr2-2_0318 Misfolding
   PAS_chr2-2_0318_folding -> PAS_chr2-2_0318_misfolding  (cytoplasm)

12687. PAS_chr2-2_0318 Misfolding
   PAS_chr2-2_0318_misfolding -> PAS_chr2-2_0318_subunit  (cytoplasm)

12688. r_PAS_chr2-2_0318_subunit_degradation
   568 H2O + 568 ATP + PAS_chr2-2_0318_subunit -> 568 H+ + 568 Phosphate + 17 L-Glutamine + 27 L-Glutamate + 568 ADP + 12 L-Methionine + 44 L-Serine + 30 L-Alanine + 25 L-Aspartate + 30 Glycine + 19 L-Asparagine + 14 L-Arginine + 5 L-Tryptophan + 23 L-Phenylalanine + 27 L-Lysine + 10 L-Tyrosine + 25 L-Threonine + 5 L-Cysteine + 44 L-Leucine + 9 L-Histidine + 28 L-Valine + 17 L-Proline + 27 L-Isoleucine  (cytoplasm)

12689. PAS_chr2-2_0322 folding into c
   PAS_chr2-2_0322_peptide -> PAS_chr2-2_0322_folding  (cytoplasm)

12690. PAS_chr2-2_0322 Misfolding
   PAS_chr2-2_0322_folding -> PAS_chr2-2_0322_misfolding  (cytoplasm)

12691. PAS_chr2-2_0322 Misfolding
   PAS_chr2-2_0322_misfolding -> PAS_chr2-2_0322_subunit  (cytoplasm)

12692. r_PAS_chr2-2_0322_subunit_degradation
   278 H2O + 278 ATP + PAS_chr2-2_0322_subunit -> 278 H+ + 278 Phosphate + 7 L-Glutamine + 17 L-Glutamate + 278 ADP + 5 L-Methionine + 20 L-Serine + 9 L-Alanine + 9 L-Aspartate + 10 Glycine + 15 L-Asparagine + 6 L-Arginine + 3 L-Tryptophan + 4 L-Phenylalanine + 20 L-Lysine + 10 L-Tyrosine + 7 L-Threonine + 4 L-Cysteine + 20 L-Leucine + 14 L-Histidine + 11 L-Valine + 8 L-Proline + 16 L-Isoleucine  (cytoplasm)

12693. PAS_chr2-2_0329 folding into c
   PAS_chr2-2_0329_peptide -> PAS_chr2-2_0329_folding  (cytoplasm)

12694. PAS_chr2-2_0329 Misfolding
   PAS_chr2-2_0329_folding -> PAS_chr2-2_0329_misfolding  (cytoplasm)

12695. PAS_chr2-2_0329 Misfolding
   PAS_chr2-2_0329_misfolding -> PAS_chr2-2_0329_subunit  (cytoplasm)

12696. r_PAS_chr2-2_0329_subunit_degradation
   625 H2O + 625 ATP + PAS_chr2-2_0329_subunit -> 625 H+ + 625 Phosphate + 16 L-Glutamine + 37 L-Glutamate + 625 ADP + 13 L-Methionine + 33 L-Serine + 43 L-Alanine + 33 L-Aspartate + 22 Glycine + 13 L-Asparagine + 27 L-Arginine + 7 L-Tryptophan + 17 L-Phenylalanine + 31 L-Lysine + 13 L-Tyrosine + 30 L-Threonine + 5 L-Cysteine + 52 L-Leucine + 14 L-Histidine + 28 L-Valine + 16 L-Proline + 32 L-Isoleucine  (cytoplasm)

12697. PAS_chr2-2_0330_Post_translation_PSTA_sec_RAC_complex
   PAS_chr2-2_0330_peptide -> PAS_chr2-2_0330_translocate_1  (cytoplasm)

12698. PAS_chr2-2_0330_Post_translation_PSTA_sec_Ssa1_Ydj1_Snl1_complex
   H2O + ATP + PAS_chr2-2_0330_translocate_1 -> H+ + Phosphate + ADP + PAS_chr2-2_0330_translocate_2  (cytoplasm)

12699. PAS_chr2-2_0330_Post_translation_PSTA_sec_SEC61SEC63C_complex
   PAS_chr2-2_0330_translocate_2 -> PAS_chr2-2_0330_translocate_3  (cytoplasm)

12700. PAS_chr2-2_0330_ERNG_NG_OSTC_complex ER N-glycosylation
   (Glc)3(GlcNAc)2(Man)9(PP-Dol)1 + PAS_chr2-2_0330 -> Dolichyl phosphate + PAS_chr2-2_0330_G3M9  (endoplasmic reticulum)

12701. PAS_chr2-2_0330_ERNG_FLI_NG_Cwh41p_complex ER Glycan trimming I
   H2O + PAS_chr2-2_0330_G3M9 -> D-Glucose + PAS_chr2-2_0330_G2M9  (endoplasmic reticulum)

12702. PAS_chr2-2_0330_ERNG_FLII_NG_Rot2p_complex ER Glycan trimming II
   H2O + PAS_chr2-2_0330_G2M9 -> D-Glucose + PAS_chr2-2_0330_G1M9  (endoplasmic reticulum)

12703. PAS_chr2-2_0330_ERNG_FLIII_NG_Rot2p_complex ER Glycan trimming III
   H2O + PAS_chr2-2_0330_G1M9 -> D-Glucose + PAS_chr2-2_0330_M9  (endoplasmic reticulum)

12704. PAS_chr2-2_0330_ERNG_FLIV_NG_Mns1p_complex ER demanosylation I
   H2O + PAS_chr2-2_0330_M9 -> D-Mannose + PAS_chr2-2_0330_M8  (endoplasmic reticulum)

12705. PAS_chr2-2_0330_M8_COPII_TransM_ERGL1B_sec_Sec12p_Sar1p_Sec23p_Sec24p_Bet1p_Bos1p_complex Pre budding complex forming for soluble proteins
   H2O + GTP + PAS_chr2-2_0330_M8 -> Phosphate + H+ + GDP + PAS_chr2-2_0330_M8_COP_coated  (endoplasmic reticulum)

12706. PAS_chr2-2_0330_M8_COPII_TransM_ERGL1B_sec_Sec12p_Sar1p_Shl23p_Lst1p_Bet1p_Bos1p_complex Pre budding complex forming for soluble proteins
   H2O + GTP + PAS_chr2-2_0330_M8 -> Phosphate + H+ + GDP + PAS_chr2-2_0330_M8_COP_coated  (endoplasmic reticulum)

12707. PAS chr2-2 0330 M9 ERAD misfold sec Kar2p complex
   9 ATP + 9 H2O + PAS_chr2-2_0330_M9 -> 9 ADP + 9 Phosphate + 9 H+ + PAS_chr2-2_0330_M9_misf  (endoplasmic reticulum)

12708. PAS chr2-2 0330 M9 ERAD2B
   PAS_chr2-2_0330_M9_misf -> PAS_chr2-2_0330_M9_misf_G1  (endoplasmic reticulum)

12709. PAS_chr2-2_0330_M9_ER demanosylation_s_ERAD3A_sec_Mns1p_complex
   H2O + PAS_chr2-2_0330_M9_misf_G1 -> D-Mannose + PAS_chr2-2_0330_M9_misf_G2  (endoplasmic reticulum)

12710. PAS_chr2-2_0330_M9_ERNG_FL_NG_Htm1p_Pdi1P complex ER demanosylation
   H2O + PAS_chr2-2_0330_M9_misf_G2 -> D-Mannose + PAS_chr2-2_0330_M9_misf_G3  (endoplasmic reticulum)

12711. PAS chr2-2 0330 M9 GPImisfoldII
   PAS_chr2-2_0330_M9_misf_G3 -> PAS_chr2-2_0330_M9_misf_G4  (endoplasmic reticulum)

12712. PAS chr2-2 0330 M9 sec Ubc6p Ubc7p Hrd1p Hrd3p Der1p complex
   PAS_chr2-2_0330_M9_misf_G4 -> PAS_chr2-2_0330_M9_misf_G5  (endoplasmic reticulum)

12713. PAS chr2-2 0330 M9 ERADM2 sec Ubc6p Ubc7p Doa10p complex
   PAS_chr2-2_0330_M9_misf_G4 -> PAS_chr2-2_0330_M9_misf_G5  (endoplasmic reticulum)

12714. PAS chr2-2 0330 M9 cycle accumulation
   PAS_chr2-2_0330_M9_misf -> PAS_chr2-2_0330_M9_misf2  (endoplasmic reticulum)

12715. PAS chr2-2 0330 M9 cycle accumulation sec acc kar2p complex
   90 ATP + 90 H2O + PAS_chr2-2_0330_M9_misf2 -> 90 ADP + 90 Phosphate + 90 H+ + PAS_chr2-2_0330_M9_misfolding_acc  (endoplasmic reticulum)

12716. PAS_chr2-2_0337 folding into c
   PAS_chr2-2_0337_peptide -> PAS_chr2-2_0337_folding  (cytoplasm)

12717. PAS_chr2-2_0337 Misfolding
   PAS_chr2-2_0337_folding -> PAS_chr2-2_0337_misfolding  (cytoplasm)

12718. PAS_chr2-2_0337 Misfolding
   PAS_chr2-2_0337_misfolding -> PAS_chr2-2_0337_subunit  (cytoplasm)

12719. r_PAS_chr2-2_0337_subunit_degradation
   421 H2O + 421 ATP + PAS_chr2-2_0337_subunit -> 421 H+ + 421 Phosphate + 9 L-Glutamine + 28 L-Glutamate + 421 ADP + 4 L-Methionine + 23 L-Serine + 37 L-Alanine + 20 L-Aspartate + 19 Glycine + 10 L-Asparagine + 10 L-Arginine + 2 L-Tryptophan + 13 L-Phenylalanine + 30 L-Lysine + 11 L-Tyrosine + 17 L-Threonine + 4 L-Cysteine + 33 L-Leucine + L-Histidine + 21 L-Valine + 8 L-Proline + 25 L-Isoleucine  (cytoplasm)

12720. PAS_chr2-2_0346_Post_translation_PSTB_sec_Sgt2_Get4_Get5_complex
   PAS_chr2-2_0346_peptide -> PAS_chr2-2_0346_translocate_1  (cytoplasm)

12721. PAS_chr2-2_0346_Post_translation_PSTB_sec_Get3_complex
   H2O + ATP + PAS_chr2-2_0346_translocate_1 -> H+ + Phosphate + ADP + PAS_chr2-2_0346_translocate_2  (cytoplasm)

12722. PAS_chr2-2_0355_Post_translation_PSTA_sec_RAC_complex
   PAS_chr2-2_0355_peptide -> PAS_chr2-2_0355_translocate_1  (cytoplasm)

12723. PAS_chr2-2_0355_Post_translation_PSTA_sec_Ssa1_Ydj1_Snl1_complex
   H2O + ATP + PAS_chr2-2_0355_translocate_1 -> H+ + Phosphate + ADP + PAS_chr2-2_0355_translocate_2  (cytoplasm)

12724. PAS_chr2-2_0355_Post_translation_PSTA_sec_SEC61SEC63C_complex
   PAS_chr2-2_0355_translocate_2 -> PAS_chr2-2_0355_translocate_3  (cytoplasm)

12725. PAS_chr2-2_0357_Post_translation_PSTA_sec_RAC_complex
   PAS_chr2-2_0357_peptide -> PAS_chr2-2_0357_translocate_1  (cytoplasm)

12726. PAS_chr2-2_0357_Post_translation_PSTA_sec_Ssa1_Ydj1_Snl1_complex
   H2O + ATP + PAS_chr2-2_0357_translocate_1 -> H+ + Phosphate + ADP + PAS_chr2-2_0357_translocate_2  (cytoplasm)

12727. PAS_chr2-2_0357_Post_translation_PSTA_sec_SEC61SEC63C_complex
   PAS_chr2-2_0357_translocate_2 -> PAS_chr2-2_0357_translocate_3  (cytoplasm)

12728. PAS_chr2-2_0359 folding into c
   PAS_chr2-2_0359_peptide -> PAS_chr2-2_0359_folding  (cytoplasm)

12729. PAS_chr2-2_0359 Misfolding
   PAS_chr2-2_0359_folding -> PAS_chr2-2_0359_misfolding  (cytoplasm)

12730. PAS_chr2-2_0359 Misfolding
   PAS_chr2-2_0359_misfolding -> PAS_chr2-2_0359_subunit  (cytoplasm)

12731. r_PAS_chr2-2_0359_subunit_degradation
   318 H2O + 318 ATP + PAS_chr2-2_0359_subunit -> 318 H+ + 318 Phosphate + 12 L-Glutamine + 12 L-Glutamate + 318 ADP + 6 L-Methionine + 16 L-Serine + 9 L-Alanine + 21 L-Aspartate + 19 Glycine + 11 L-Asparagine + 10 L-Arginine + 3 L-Tryptophan + 19 L-Phenylalanine + 17 L-Lysine + 10 L-Tyrosine + 10 L-Threonine + 2 L-Cysteine + 22 L-Leucine + 7 L-Histidine + 14 L-Valine + 11 L-Proline + 15 L-Isoleucine  (cytoplasm)

12732. PAS_chr2-2_0382 folding into c
   PAS_chr2-2_0382_peptide -> PAS_chr2-2_0382_folding  (cytoplasm)

12733. PAS_chr2-2_0382 Misfolding
   PAS_chr2-2_0382_folding -> PAS_chr2-2_0382_misfolding  (cytoplasm)

12734. PAS_chr2-2_0382 Misfolding
   PAS_chr2-2_0382_misfolding -> PAS_chr2-2_0382_subunit  (cytoplasm)

12735. r_PAS_chr2-2_0382_subunit_degradation
   209 H2O + 209 ATP + PAS_chr2-2_0382_subunit -> 209 H+ + 209 Phosphate + 7 L-Glutamine + 15 L-Glutamate + 209 ADP + 2 L-Methionine + 11 L-Serine + 3 L-Alanine + 8 L-Aspartate + 14 Glycine + 7 L-Asparagine + L-Arginine + L-Tryptophan + 13 L-Phenylalanine + 21 L-Lysine + 5 L-Tyrosine + 5 L-Threonine + 3 L-Cysteine + 16 L-Leucine + 2 L-Histidine + 9 L-Valine + 9 L-Proline + 10 L-Isoleucine  (cytoplasm)

12736. PAS_chr2-2_0391_Post_translation_PSTA_sec_RAC_complex
   PAS_chr2-2_0391_peptide -> PAS_chr2-2_0391_translocate_1  (cytoplasm)

12737. PAS_chr2-2_0391_Post_translation_PSTA_sec_Ssa1_Ydj1_Snl1_complex
   H2O + ATP + PAS_chr2-2_0391_translocate_1 -> H+ + Phosphate + ADP + PAS_chr2-2_0391_translocate_2  (cytoplasm)

12738. PAS_chr2-2_0391_Post_translation_PSTA_sec_SEC61SEC63C_complex
   PAS_chr2-2_0391_translocate_2 -> PAS_chr2-2_0391_translocate_3  (cytoplasm)

12739. PAS_chr2-2_0391_ERNG_NG_OSTC_complex ER N-glycosylation
   (Glc)3(GlcNAc)2(Man)9(PP-Dol)1 + PAS_chr2-2_0391 -> Dolichyl phosphate + PAS_chr2-2_0391_G3M9  (endoplasmic reticulum)

12740. PAS_chr2-2_0391_ERNG_FLI_NG_Cwh41p_complex ER Glycan trimming I
   H2O + PAS_chr2-2_0391_G3M9 -> D-Glucose + PAS_chr2-2_0391_G2M9  (endoplasmic reticulum)

12741. PAS_chr2-2_0391_ERNG_FLII_NG_Rot2p_complex ER Glycan trimming II
   H2O + PAS_chr2-2_0391_G2M9 -> D-Glucose + PAS_chr2-2_0391_G1M9  (endoplasmic reticulum)

12742. PAS_chr2-2_0391_ERNG_FLIII_NG_Rot2p_complex ER Glycan trimming III
   H2O + PAS_chr2-2_0391_G1M9 -> D-Glucose + PAS_chr2-2_0391_M9  (endoplasmic reticulum)

12743. PAS_chr2-2_0391_ERNG_FLIV_NG_Mns1p_complex ER demanosylation I
   H2O + PAS_chr2-2_0391_M9 -> D-Mannose + PAS_chr2-2_0391_M8  (endoplasmic reticulum)

12744. PAS_chr2-2_0391_M8_COPII_TransM_ERGL1B_sec_Sec12p_Sar1p_Sec23p_Sec24p_Bet1p_Bos1p_complex Pre budding complex forming for soluble proteins
   H2O + GTP + PAS_chr2-2_0391_M8 -> Phosphate + H+ + GDP + PAS_chr2-2_0391_M8_COP_coated  (endoplasmic reticulum)

12745. PAS_chr2-2_0391_M8_COPII_TransM_ERGL1B_sec_Sec12p_Sar1p_Shl23p_Lst1p_Bet1p_Bos1p_complex Pre budding complex forming for soluble proteins
   H2O + GTP + PAS_chr2-2_0391_M8 -> Phosphate + H+ + GDP + PAS_chr2-2_0391_M8_COP_coated  (endoplasmic reticulum)

12746. PAS chr2-2 0391 M9 ERAD misfold sec Kar2p complex
   12 ATP + 12 H2O + PAS_chr2-2_0391_M9 -> 12 ADP + 12 Phosphate + 12 H+ + PAS_chr2-2_0391_M9_misf  (endoplasmic reticulum)

12747. PAS chr2-2 0391 M9 ERAD2B
   PAS_chr2-2_0391_M9_misf -> PAS_chr2-2_0391_M9_misf_G1  (endoplasmic reticulum)

12748. PAS_chr2-2_0391_M9_ER demanosylation_s_ERAD3A_sec_Mns1p_complex
   H2O + PAS_chr2-2_0391_M9_misf_G1 -> D-Mannose + PAS_chr2-2_0391_M9_misf_G2  (endoplasmic reticulum)

12749. PAS_chr2-2_0391_M9_ERNG_FL_NG_Htm1p_Pdi1P complex ER demanosylation
   H2O + PAS_chr2-2_0391_M9_misf_G2 -> D-Mannose + PAS_chr2-2_0391_M9_misf_G3  (endoplasmic reticulum)

12750. PAS chr2-2 0391 M9 GPImisfoldII
   PAS_chr2-2_0391_M9_misf_G3 -> PAS_chr2-2_0391_M9_misf_G4  (endoplasmic reticulum)

12751. PAS_chr2-2_0391_M9_Survaliancecplx formation of misfoled protein_Yos9p_Hrd3p_Hrd1p_Usa1p_Der1p
   PAS_chr2-2_0391_M9_misf_G4 -> PAS_chr2-2_0391_M9_misf_G5  (endoplasmic reticulum)

12752. PAS chr2-2 0391 M9 cycle accumulation
   PAS_chr2-2_0391_M9_misf -> PAS_chr2-2_0391_M9_misf2  (endoplasmic reticulum)

12753. PAS chr2-2 0391 M9 cycle accumulation sec acc kar2p complex
   120 ATP + 120 H2O + PAS_chr2-2_0391_M9_misf2 -> 120 ADP + 120 Phosphate + 120 H+ + PAS_chr2-2_0391_M9_misfolding_acc  (endoplasmic reticulum)

12754. PAS_chr2-2_0402 folding into c
   PAS_chr2-2_0402_peptide -> PAS_chr2-2_0402_folding  (cytoplasm)

12755. PAS_chr2-2_0402 Misfolding
   PAS_chr2-2_0402_folding -> PAS_chr2-2_0402_misfolding  (cytoplasm)

12756. PAS_chr2-2_0402 Misfolding
   PAS_chr2-2_0402_misfolding -> PAS_chr2-2_0402_subunit  (cytoplasm)

12757. r_PAS_chr2-2_0402_subunit_degradation
   731 H2O + 731 ATP + PAS_chr2-2_0402_subunit -> 731 H+ + 731 Phosphate + 25 L-Glutamine + 40 L-Glutamate + 731 ADP + 17 L-Methionine + 38 L-Serine + 51 L-Alanine + 34 L-Aspartate + 34 Glycine + 16 L-Asparagine + 34 L-Arginine + 5 L-Tryptophan + 11 L-Phenylalanine + 31 L-Lysine + 11 L-Tyrosine + 28 L-Threonine + 10 L-Cysteine + 53 L-Leucine + 11 L-Histidine + 49 L-Valine + 21 L-Proline + 45 L-Isoleucine  (cytoplasm)

12758. PAS_chr2-2_0408 folding into c
   PAS_chr2-2_0408_peptide -> PAS_chr2-2_0408_folding  (cytoplasm)

12759. PAS_chr2-2_0408 Misfolding
   PAS_chr2-2_0408_folding -> PAS_chr2-2_0408_misfolding  (cytoplasm)

12760. PAS_chr2-2_0408 Misfolding
   PAS_chr2-2_0408_misfolding -> PAS_chr2-2_0408_subunit  (cytoplasm)

12761. r_PAS_chr2-2_0408_subunit_degradation
   422 H2O + 422 ATP + PAS_chr2-2_0408_subunit -> 422 H+ + 422 Phosphate + 11 L-Glutamine + 17 L-Glutamate + 422 ADP + 5 L-Methionine + 24 L-Serine + 25 L-Alanine + 17 L-Aspartate + 25 Glycine + 15 L-Asparagine + 10 L-Arginine + L-Tryptophan + 11 L-Phenylalanine + 15 L-Lysine + 13 L-Tyrosine + 19 L-Threonine + 13 L-Cysteine + 34 L-Leucine + 11 L-Histidine + 26 L-Valine + 14 L-Proline + 20 L-Isoleucine  (cytoplasm)

12762. PAS_chr2-2_0423 folding into c
   PAS_chr2-2_0423_peptide -> PAS_chr2-2_0423_folding  (cytoplasm)

12763. PAS_chr2-2_0423 Misfolding
   PAS_chr2-2_0423_folding -> PAS_chr2-2_0423_misfolding  (cytoplasm)

12764. PAS_chr2-2_0423 Misfolding
   PAS_chr2-2_0423_misfolding -> PAS_chr2-2_0423_subunit  (cytoplasm)

12765. r_PAS_chr2-2_0423_subunit_degradation
   1740 H2O + 1740 ATP + PAS_chr2-2_0423_subunit -> 1740 H+ + 1740 Phosphate + 40 L-Glutamine + 79 L-Glutamate + 1740 ADP + 25 L-Methionine + 105 L-Serine + 73 L-Alanine + 79 L-Aspartate + 122 Glycine + 63 L-Asparagine + 69 L-Arginine + 3 L-Tryptophan + 52 L-Phenylalanine + 76 L-Lysine + 41 L-Tyrosine + 79 L-Threonine + 20 L-Cysteine + 129 L-Leucine + 27 L-Histidine + 99 L-Valine + 62 L-Proline + 97 L-Isoleucine  (cytoplasm)

12766. PAS_chr2-2_0437 folding into c
   PAS_chr2-2_0437_peptide -> PAS_chr2-2_0437_folding  (cytoplasm)

12767. PAS_chr2-2_0437 Misfolding
   PAS_chr2-2_0437_folding -> PAS_chr2-2_0437_misfolding  (cytoplasm)

12768. PAS_chr2-2_0437 Misfolding
   PAS_chr2-2_0437_misfolding -> PAS_chr2-2_0437_subunit  (cytoplasm)

12769. r_PAS_chr2-2_0437_subunit_degradation
   1982 H2O + 1982 ATP + PAS_chr2-2_0437_subunit -> 1982 H+ + 1982 Phosphate + 50 L-Glutamine + 107 L-Glutamate + 1982 ADP + 26 L-Methionine + 126 L-Serine + 85 L-Alanine + 87 L-Aspartate + 90 Glycine + 84 L-Asparagine + 85 L-Arginine + 27 L-Tryptophan + 73 L-Phenylalanine + 70 L-Lysine + 68 L-Tyrosine + 77 L-Threonine + 26 L-Cysteine + 150 L-Leucine + 43 L-Histidine + 84 L-Valine + 74 L-Proline + 94 L-Isoleucine  (cytoplasm)

12770. PAS_chr2-2_0446 folding into c
   PAS_chr2-2_0446_peptide -> PAS_chr2-2_0446_folding  (cytoplasm)

12771. PAS_chr2-2_0446 Misfolding
   PAS_chr2-2_0446_folding -> PAS_chr2-2_0446_misfolding  (cytoplasm)

12772. PAS_chr2-2_0446 Misfolding
   PAS_chr2-2_0446_misfolding -> PAS_chr2-2_0446_subunit  (cytoplasm)

12773. r_PAS_chr2-2_0446_subunit_degradation
   305 H2O + 305 ATP + PAS_chr2-2_0446_subunit -> 305 H+ + 305 Phosphate + 7 L-Glutamine + 16 L-Glutamate + 305 ADP + 2 L-Methionine + 19 L-Serine + 10 L-Alanine + 19 L-Aspartate + 9 Glycine + 12 L-Asparagine + 5 L-Arginine + 2 L-Tryptophan + 12 L-Phenylalanine + 22 L-Lysine + 13 L-Tyrosine + 12 L-Threonine + 2 L-Cysteine + 22 L-Leucine + 4 L-Histidine + 21 L-Valine + 8 L-Proline + 19 L-Isoleucine  (cytoplasm)

12774. PAS_chr2-2_0480 folding into c
   PAS_chr2-2_0480_peptide -> PAS_chr2-2_0480_folding  (cytoplasm)

12775. PAS_chr2-2_0480 Misfolding
   PAS_chr2-2_0480_folding -> PAS_chr2-2_0480_misfolding  (cytoplasm)

12776. PAS_chr2-2_0480 Misfolding
   PAS_chr2-2_0480_misfolding -> PAS_chr2-2_0480_subunit  (cytoplasm)

12777. r_PAS_chr2-2_0480_subunit_degradation
   414 H2O + 414 ATP + PAS_chr2-2_0480_subunit -> 414 H+ + 414 Phosphate + 8 L-Glutamine + 25 L-Glutamate + 414 ADP + 8 L-Methionine + 20 L-Serine + 34 L-Alanine + 16 L-Aspartate + 28 Glycine + 9 L-Asparagine + 12 L-Arginine + 2 L-Tryptophan + 11 L-Phenylalanine + 21 L-Lysine + 10 L-Tyrosine + 26 L-Threonine + 4 L-Cysteine + 28 L-Leucine + 4 L-Histidine + 20 L-Valine + 13 L-Proline + 21 L-Isoleucine  (cytoplasm)

12778. PAS_chr2-2_0481 signal peptide recognition
   PAS_chr2-2_0481_peptide -> PAS_chr2-2_0481_translocate_1  (cytoplasm)

12779. PAS_chr2-2_0481 signal peptide recognition
   PAS_chr2-2_0481_translocate_1 -> PAS_chr2-2_0481_translocate_2  (cytoplasm)

12780. Biding of PAS_chr2-2_0481-SRPC-SRC to the translocator SEC61C SRCPC and SRC dissociation
   2 H2O + 2 GTP + PAS_chr2-2_0481_translocate_2 -> H+ + 2 Phosphate + 2 GDP + PAS_chr2-2_0481_translocate_3  (cytoplasm)

12781. Biding of PAS_chr2-2_0481-SRPC-SRC to the translocator SEC61C alternative SRCPC and SRC dissociation
   2 H2O + 2 GTP + PAS_chr2-2_0481_translocate_2 -> H+ + 2 Phosphate + 2 GDP + PAS_chr2-2_0481_translocate_3  (cytoplasm)

12782. PAS_chr2-2_0481_OG_EROG_Pmt2p_Pmt5p_Pmt1p_Pmt6p_Pmt4p_complex ER O-glycosylation
   Dolichyl phosphate D-mannose + PAS_chr2-2_0481 -> Dolichyl phosphate + PAS_chr2-2_0481_OG_M1  (endoplasmic reticulum)

12783. PAS_chr2-2_0481_OG_M1_ERNG_NG_OSTC_complex ER N-glycosylation
   3 (Glc)3(GlcNAc)2(Man)9(PP-Dol)1 + PAS_chr2-2_0481_OG_M1 -> 3 Dolichyl phosphate + PAS_chr2-2_0481_OG_M1_G3M9  (endoplasmic reticulum)

12784. PAS_chr2-2_0481_OG_M1_ERNG_FLI_NG_Cwh41p_complex ER Glycan trimming I
   3 H2O + PAS_chr2-2_0481_OG_M1_G3M9 -> 3 D-Glucose + PAS_chr2-2_0481_OG_M1_G2M9  (endoplasmic reticulum)

12785. PAS_chr2-2_0481_OG_M1_ERNG_FLII_NG_Rot2p_complex ER Glycan trimming II
   3 H2O + PAS_chr2-2_0481_OG_M1_G2M9 -> 3 D-Glucose + PAS_chr2-2_0481_OG_M1_G1M9  (endoplasmic reticulum)

12786. PAS_chr2-2_0481_OG_M1_ERNG_FLIII_NG_Rot2p_complex ER Glycan trimming III
   3 H2O + PAS_chr2-2_0481_OG_M1_G1M9 -> 3 D-Glucose + PAS_chr2-2_0481_OG_M1_M9  (endoplasmic reticulum)

12787. PAS_chr2-2_0481_OG_M1_ERNG_FLIV_NG_Mns1p_complex ER demanosylation I
   3 H2O + PAS_chr2-2_0481_OG_M1_M9 -> 3 D-Mannose + PAS_chr2-2_0481_OG_M1_M8  (endoplasmic reticulum)

12788. PAS_chr2-2_0481_OG_M1_M8_s_COPII_normal_ERGL1A_sec_Sec12p_Sar1p_Sec23p_Sec24p_Erv29p_Bet1p_Bos1p_complex Pre budding complex forming for soluble proteins
   H2O + GTP + PAS_chr2-2_0481_OG_M1_M8 -> Phosphate + H+ + GDP + PAS_chr2-2_0481_OG_M1_M8_COP_coated  (endoplasmic reticulum)

12789. PAS_chr2-2_0481_OG_M1_M8_s_COPII_normal_ERGL1A_sec_Sec12p_Sar1p_Shl23p_Lst1p_Erv29p_Bet1p_Bos1p_complex Pre budding complex forming for soluble proteins
   H2O + GTP + PAS_chr2-2_0481_OG_M1_M8 -> Phosphate + H+ + GDP + PAS_chr2-2_0481_OG_M1_M8_COP_coated  (endoplasmic reticulum)